Cardiolipin Biosynthesis CL(10:0/i-15:0/i-17:0/i-21:0) (SMP0604760)

Organism: Rattus norvegicus
Category: Metabolite Pathway / Metabolic
Propagated by homology from SMP0181599

Description:
Cardiolipin (CL) is an important component of the inner mitochondrial membrane where it constitutes about 20% of the total lipid composition. It is essential for the optimal function of numerous enzymes that are involved in mitochondrial energy metabolism (Wikipedia). Cardiolipin biosynthesis occurs mainly in the mitochondria, but there also exists an alternative synthesis route for CDP-diacylglycerol that takes place in the endoplasmic reticulum. This second route may supplement this pathway. All membrane-localized enzymes are coloured dark green in the image. First, dihydroxyacetone phosphate (or glycerone phosphate) from glycolysis is used by the cytosolic enzyme glycerol-3-phosphate dehydrogenase [NAD(+)] to synthesize sn-glycerol 3-phosphate. Second, the mitochondrial outer membrane enzyme glycerol-3-phosphate acyltransferase esterifies an acyl-group to the sn-1 position of sn-glycerol 3-phosphate to form 1-acyl-sn-glycerol 3-phosphate (lysophosphatidic acid or LPA). Third, the enzyme 1-acyl-sn-glycerol-3-phosphate acyltransferase converts LPA into phosphatidic acid (PA or 1,2-diacyl-sn-glycerol 3-phosphate) by esterifying an acyl-group to the sn-2 position of the glycerol backbone. PA is then transferred to the inner mitochondrial membrane to continue cardiolipin synthesis. Fourth, magnesium-dependent phosphatidate cytidylyltransferase catalyzes the conversion of PA into CDP-diacylglycerol. Fifth, CDP-diacylglycerol--glycerol-3-phosphate 3-phosphatidyltransferase synthesizes phosphatidylglycerophosphate (PGP). Sixth, phosphatidylglycerophosphatase and protein-tyrosine phosphatase dephosphorylates PGP to form phosphatidylglycerol (PG). Last, cardiolipin synthase catalyzes the synthesis of cardiolipin by transferring a phosphatidyl group from a second CDP-diacylglycerol to PG. It requires a divalent metal cation cofactor.

References:
PMID 15057822, PMID 22673903, PMID 15489334, PMID 15632090